AGORA2 Aeromonas hydrophila ML09 119: Purine synthesis
Organism: Aeromonas hydrophila ML09 119
13 reactions and 16 genes.

reaction | equation | compartment | EC | gene rule | PMID
adenylsuccinate lyase | N6-(1,2-Dicarboxyethyl)-AMP <=> AMP + Fumarate | cytosol | 4.3.2.2 | (WP_016350076.1 or AHML_RS07665) or (AHML_RS07665 or WP_016350076.1) | -
adenylosuccinate lyase | (S)-2-[5-Amino-1-(5-phospho-D-ribosyl)imidazole-4-carboxamido]succinate <=> 5-Amino-1-(5-Phospho-D-ribosyl)imidazole-4-carboxamide + Fumarate | cytosol | 4.3.2.2 | (WP_016350076.1 or AHML_RS07665) or (WP_016350076.1 or AHML_RS07665) | -
Phosphoribosylaminoimidazolecarboxamide Formyltransferase | 10-Formyltetrahydrofolate + 5-Amino-1-(5-Phospho-D-ribosyl)imidazole-4-carboxamide <=> 5-Formamido-1-(5-phospho-D-ribosyl)imidazole-4-carboxamide + 5,6,7,8-Tetrahydrofolate | cytosol | 2.1.2.3 | 1288394.3.871_12.peg | -
IMP Cyclohydrolase | Water + IMP <=> 5-Formamido-1-(5-phospho-D-ribosyl)imidazole-4-carboxamide | cytosol | 2.1.2.3, 3.5.4.10 | 1288394.3.871_12.peg | -
Glutamine Phosphoribosyldiphosphate Amidotransferase | L-glutamine + Water + 5-Phospho-alpha-D-ribose 1-diphosphate => L-glutamate + Diphosphate + 5-Phospho-beta-D-ribosylamine | cytosol | 2.4.2.14 | 1288394.3.2034.peg | -
phosphoribosylglycinamide synthetase | ATP + Glycine + 5-Phospho-beta-D-ribosylamine => ADP + N1-(5-Phospho-D-ribosyl)glycinamide + proton + hydrogenphosphate | cytosol | 6.3.4.13 | 1288394.3.870.peg | -
phosphoribosylglycinamide formyltransferase, irreversible | 10-Formyltetrahydrofolate + N1-(5-Phospho-D-ribosyl)glycinamide => N2-Formyl-N1-(5-phospho-D-ribosyl)glycinamide + proton + 5,6,7,8-Tetrahydrofolate | cytosol | 2.1.2.2 | 1288394.3.2505_4.peg or 1288394.3.3073_3.peg | -
Phosphoribosylformylglycinamidine Synthase | ATP + N2-Formyl-N1-(5-phospho-D-ribosyl)glycinamide + L-glutamine + Water => ADP + 2-(Formamido)-N1-(5-phospho-D-ribosyl)acetamidine + L-glutamate + proton + hydrogenphosphate | cytosol | 6.3.5.3 | 1288394.3.1956_5_6.peg or 1288394.3.1956_5_6.peg | -
phosphoribosylaminoimidazole synthase | ATP + 2-(Formamido)-N1-(5-phospho-D-ribosyl)acetamidine => ADP + 5-amino-1-(5-phospho-D-ribosyl)imidazole + 2 proton + hydrogenphosphate | cytosol | 6.3.3.1 | 1288394.3.3072_8.peg | -
Phosphoribosylaminoimidazole carboxylase | 5-amino-1-(5-phospho-D-ribosyl)imidazole + ATP + Bicarbonate => 5-amino-1-(5-phospho-D-ribosyl)imidazole-4-carboxylate + ADP + proton + hydrogenphosphate | cytosol | 4.1.1.21 | 1288394.3.266_22.peg or 1288394.3.77_9.peg or 1288394.3.78_22.peg | -
phosphoribosylaminoimidazolesuccinocarboxamide synthase | 5-amino-1-(5-phospho-D-ribosyl)imidazole-4-carboxylate + L-aspartate + ATP => (S)-2-[5-Amino-1-(5-phospho-D-ribosyl)imidazole-4-carboxamido]succinate + ADP + proton + hydrogenphosphate | cytosol | 6.3.2.6 | 1288394.3.926_10.peg | -
GAR transformylase-T | ATP + Formate + N1-(5-Phospho-D-ribosyl)glycinamide => ADP + N2-Formyl-N1-(5-phospho-D-ribosyl)glycinamide + proton + hydrogenphosphate | cytosol | 2.1.2.- | AHML_RS12435 or WP_016350847.1 | -
Insosine Kinase | ATP + Inosine => ADP + proton + IMP | cytosol | 2.7.1.73 | AHML_RS13190 | -